# Arginine biosynthesis - Klebsiella sp. PCX
KEGG pathway klx00220
Organism: Klebsiella sp. PCX (Prokaryotes > Bacteria > Enterobacteria > Klebsiella)
Derived from the reference map by orthology, which does not show that the pathway is active here.
Only part of this genome's gene assignments is listed here.
Class: Metabolism > Amino acid metabolism

## Ornithine biosynthesis, glutamate => ornithine (module M00028, complete in this genome)
1) L-Glutamate => N-Acetyl-L-glutamate. Acetyl-CoA + L-Glutamate <=> CoA + N-Acetyl-L-glutamate (R00259, EC 2.3.1.1). Catalysed by amino-acid N-acetyltransferase: argA (GQR96_19925).
2) N-Acetyl-L-glutamate => N-Acetyl-L-glutamate 5-phosphate. ATP + N-Acetyl-L-glutamate <=> ADP + N-Acetyl-L-glutamate 5-phosphate (R02649, EC 2.7.2.8). Catalysed by acetylglutamate kinase: argB (GQR96_00510).
3) N-Acetyl-L-glutamate 5-phosphate => N-Acetyl-L-glutamate 5-semialdehyde. N-Acetyl-L-glutamate 5-semialdehyde + Orthophosphate + NADP+ <=> N-Acetyl-L-glutamate 5-phosphate + NADPH + H+ (R03443, EC 1.2.1.38). Catalysed by N-acetyl-gamma-glutamyl-phosphate reductase: argC (GQR96_00505).
4) N-Acetyl-L-glutamate 5-semialdehyde => N-Acetylornithine. N-Acetylornithine + 2-Oxoglutarate <=> N-Acetyl-L-glutamate 5-semialdehyde + L-Glutamate (R02283, EC 2.6.1.11). Catalysed by acetylornithine/N-succinyldiaminopimelate aminotransferase: GQR96_22825.
5) N-Acetylornithine => L-Ornithine. N-Acetylornithine + H2O <=> Acetate + L-Ornithine (R00669, EC 3.5.1.16). Catalysed by acetylornithine deacetylase: argE (GQR96_00500), argE (GQR96_10750).

## Arginine biosynthesis, ornithine => arginine (module M00844, complete in this genome)
1) Carbamoyl phosphate + L-Ornithine => L-Citrulline. Carbamoyl phosphate + L-Ornithine <=> Orthophosphate + L-Citrulline (R01398, EC 2.1.3.3). Catalysed by ornithine carbamoyltransferase: argF (GQR96_02465).
2) L-Citrulline + L-Aspartate => N-(L-Arginino)succinate. ATP + L-Citrulline + L-Aspartate <=> AMP + Diphosphate + N-(L-Arginino)succinate (R01954, EC 6.3.4.5). Catalysed by argininosuccinate synthase: argG (GQR96_21945).
3) N-(L-Arginino)succinate => L-Arginine + Fumarate. N-(L-Arginino)succinate <=> Fumarate + L-Arginine (R01086, EC 4.3.2.1). Catalysed by argininosuccinate lyase: argH (GQR96_00515).

## Ornithine-ammonia cycle (module M00978, partly present)
1) Ammonia => L-Glutamine. ATP + L-Glutamate + Ammonia <=> ADP + Orthophosphate + L-Glutamine (R00253, EC 6.3.1.2). Catalysed by glutamine synthetase: glnA (GQR96_00160).
2) L-Glutamine => Carbamoyl phosphate. 2 ATP + L-Glutamine + HCO3- + H2O <=> 2 ADP + Orthophosphate + L-Glutamate + Carbamoyl phosphate (R00575, EC 6.3.5.5). Catalysed by carbamoyl-phosphate synthase large subunit: carB (GQR96_03670); carbamoyl-phosphate synthase small subunit: carA (GQR96_03665).
3) Carbamoyl phosphate => L-Citrulline. Reaction R01398 (argF), as in step 1 of module M00844.
4) L-Citrulline => N-(L-Arginino)succinate. Reaction R01954 (argG), as in step 2 of module M00844.
5) N-(L-Arginino)succinate => L-Arginine. Reaction R01086 (argH), as in step 3 of module M00844.
6) L-Arginine => CO2 + Ammonia. Reaction R13308.

## Further reactions
  N-Acetyl-L-citrulline => L-Citrulline. N-Acetyl-L-citrulline + H2O <=> Acetate + L-Citrulline (R09107, EC 3.5.1.16). Catalysed by acetylornithine deacetylase: argE.
  L-Glutamate <=> Ammonia. L-Glutamate + NADP+ + H2O <=> 2-Oxoglutarate + Ammonia + NADPH + H+ (R00248, EC 1.4.1.4). Catalysed by glutamate dehydrogenase (NADP+): gdhA (GQR96_09840).
  L-Glutamine => Ammonia. L-Glutamine + H2O <=> L-Glutamate + Ammonia (R00256, EC 3.5.1.2, 6.3.5.5). Catalysed by glutaminase: glsB (GQR96_11720); carbamoyl-phosphate synthase large subunit: carB; carbamoyl-phosphate synthase small subunit: carA.
  Urea-1-carboxylate => CO2. Urea-1-carboxylate + H2O <=> 2 CO2 + 2 Ammonia (R00005, EC 3.5.1.54). Catalysed by allophanate hydrolase: atzF (GQR96_12150).
  Urea => Ammonia + HCO3-. Urea + 2 H2O <=> HCO3- + 2 Ammonia (R13420, EC 3.5.1.5). Catalysed by urease subunit alpha: ureC (GQR96_21370); urease subunit gamma: GQR96_21360.
  2-Oxoglutarate => L-Glutamate. L-Alanine + 2-Oxoglutarate <=> Pyruvate + L-Glutamate (R00258, EC 2.6.1.2). Catalysed by alanine-synthesizing transaminase: alaA (GQR96_17385).

## Modules complete in this genome
  Ornithine biosynthesis, glutamate => ornithine (M00028)
  Arginine biosynthesis, ornithine => arginine (M00844)
